Lactobacillus casei DSM 20011 = JCM 1134 (Tjmoutinho/Lactobacillus): Anthocyanin biosynthesis
Organism: Lacticaseibacillus casei DSM 20011 = JCM 1134 = ATCC 393
6 reactions and 1 gene.
The model file names no subsystems; reactions are grouped by the subsystem or pathway that their identifiers have in BiGG, VMH, KEGG or MetaCyc, so a group may be only a fragment of its pathway.

1. hydroxycinnamoyl-CoA:anthocyanidin 3,5-diglucoside 5-O-glucoside-6'''-O-hydroxycinnamoyltransferase (rxn07670_c), EC 2.3.1.153
   4-Coumaroyl-CoA + Pelargonin <=> CoA + Pelargonidin 3-O-beta-D-glucoside 5-O-(6-coumaroyl-beta-D-glucoside)  (cytosol)
   Genes: 1423732_._4_._peg_._2104

2. hydroxycinnamoyl-CoA:anthocyanidin 3,5-diglucoside 5-O-glucoside-6'''-O-hydroxycinnamoyltransferase (rxn07721_c), EC 2.3.1.153
   Caffeoyl-CoA + Cyanin <=> CoA + Cyanidin 3-glucoside 5-caffeoylglucoside  (cytosol)
   Genes: 1423732_._4_._peg_._2104

3. hydroxycinnamoyl-CoA:anthocyanidin 3,5-diglucoside 5-O-glucoside-6'''-O-hydroxycinnamoyltransferase (rxn07734_c), EC 2.3.1.153
   Caffeoyl-CoA + Delphin <=> CoA + Delphinidin 3-glucoside 5-caffoyl-glucoside  (cytosol)
   Genes: 1423732_._4_._peg_._2104

4. hydroxycinnamoyl-CoA:anthocyanidin 3,5-diglucoside 5-O-glucoside-6'''-O-hydroxycinnamoyltransferase (rxn07673_c), EC 2.3.1.153
   4-Coumaroyl-CoA + Delphin <=> CoA + Delphinidin 3-O-beta-D-glucoside 5-O-(6-coumaroyl-beta-D-glucoside)  (cytosol)
   Genes: 1423732_._4_._peg_._2104

5. hydroxycinnamoyl-CoA:anthocyanidin 3,5-diglucoside 5-O-glucoside-6'''-O-hydroxycinnamoyltransferase (rxn07720_c), EC 2.3.1.153
   Caffeoyl-CoA + Pelargonin <=> CoA + Pelargonidin 3-glucoside 5-caffeoylglucoside  (cytosol)
   Genes: 1423732_._4_._peg_._2104

6. hydroxycinnamoyl-CoA:anthocyanidin 3,5-diglucoside 5-O-glucoside-6'''-O-hydroxycinnamoyltransferase (rxn07672_c), EC 2.3.1.153
   4-Coumaroyl-CoA + Cyanin <=> CoA + Cyanidin 3-O-beta-D-glucoside 5-O-(6-coumaroyl-beta-D-glucoside)  (cytosol)
   Genes: 1423732_._4_._peg_._2104